Biosynthesis of secondary metabolites - Anopheles merus (part 1 of 2)
KEGG pathway amer01110
Organism: Anopheles merus (Eukaryotes > Animals > Insects > Diptera)
Projected from a reference pathway through KEGG orthologs, so not all of it need apply to this organism.
Only part of this genome's gene assignments is listed here.
Class: Pathway map

C5 isoprenoid biosynthesis, mevalonate pathway (module M00095, complete in this genome)
1. Acetyl-CoA <=> Acetoacetyl-CoA. 2 Acetyl-CoA <=> CoA + Acetoacetyl-CoA (R00238, EC 2.3.1.16, 2.3.1.9). Catalysed by acetyl-CoA C-acetyltransferase: Acat2 (121588438); acetyl-CoA acyltransferase 2: yip2 (121593733); acetyl-CoA acyltransferase: Mtpbeta (121599753).
2. Acetoacetyl-CoA + Acetyl-CoA <=> (S)-3-Hydroxy-3-methylglutaryl-CoA. (S)-3-Hydroxy-3-methylglutaryl-CoA + CoA <=> Acetyl-CoA + H2O + Acetoacetyl-CoA (R01978, EC 2.3.3.10). Catalysed by hydroxymethylglutaryl-CoA synthase: 121592766.
3. (S)-3-Hydroxy-3-methylglutaryl-CoA <=> (R)-Mevalonate. (R)-Mevalonate + CoA + 2 NADP+ <=> (S)-3-Hydroxy-3-methylglutaryl-CoA + 2 NADPH + 2 H+ (R02082, EC 1.1.1.34). Catalysed by hydroxymethylglutaryl-CoA reductase (NADPH): Hmgcr (121589719).
4. (R)-Mevalonate <=> (R)-5-Phosphomevalonate. ATP + (R)-Mevalonate <=> ADP + (R)-5-Phosphomevalonate (R02245, EC 2.7.1.36). Catalysed by mevalonate kinase: 121595549.
5. (R)-5-Phosphomevalonate <=> (R)-5-Diphosphomevalonate. ATP + (R)-5-Phosphomevalonate <=> ADP + (R)-5-Diphosphomevalonate (R03245, EC 2.7.4.2). Catalysed by phosphomevalonate kinase: 121591399.
6. (R)-5-Diphosphomevalonate <=> Isopentenyl diphosphate. ATP + (R)-5-Diphosphomevalonate <=> ADP + Orthophosphate + Isopentenyl diphosphate + CO2 (R01121, EC 4.1.1.33). Catalysed by diphosphomevalonate decarboxylase: Mvd (121588266).
7. Isopentenyl diphosphate <=> Dimethylallyl diphosphate (R01123, EC 5.3.3.2). Catalysed by isopentenyl-diphosphate Delta-isomerase: Idi (121589354).

Heme biosynthesis, animals and fungi, glycine => heme (module M00868, complete in this genome)
1. Glycine <=> 5-Aminolevulinate. Succinyl-CoA + Glycine <=> 5-Aminolevulinate + CoA + CO2 (R00830, EC 2.3.1.37). Catalysed by 5-aminolevulinate synthase: Alas (121587894).
2. 5-Aminolevulinate <=> Porphobilinogen. 2 5-Aminolevulinate <=> Porphobilinogen + 2 H2O (R00036, EC 4.2.1.24). Catalysed by porphobilinogen synthase: 121599024.
3. Porphobilinogen <=> Hydroxymethylbilane. Reaction R00084.
4. Hydroxymethylbilane <=> Uroporphyrinogen III. Hydroxymethylbilane <=> Uroporphyrinogen III + H2O (R03165, EC 4.2.1.75). Catalysed by uroporphyrinogen-III synthase: 121597469.
5. Uroporphyrinogen III <=> Coproporphyrinogen III. Uroporphyrinogen III <=> Coproporphyrinogen III + 4 CO2 (R03197, EC 4.1.1.37). Catalysed by uroporphyrinogen decarboxylase: Urod (121599467).
6. Coproporphyrinogen III <=> Protoporphyrinogen IX. Coproporphyrinogen III + Oxygen <=> Protoporphyrinogen IX + 2 CO2 + 2 H2O (R03220, EC 1.3.3.3). Catalysed by coproporphyrinogen III oxidase: Coprox (121594289).
7. Protoporphyrinogen IX <=> Protoporphyrin. Protoporphyrinogen IX + 3 Oxygen <=> Protoporphyrin + 3 Hydrogen peroxide (R03222, EC 1.3.3.4). Catalysed by protoporphyrinogen/coproporphyrinogen III oxidase: Ppox (121590091).
8. Protoporphyrin <=> Heme. Reaction R00310.

C10-C20 isoprenoid biosynthesis, non-plant eukaryotes (module M00367, complete in this genome)
1. Dimethylallyl diphosphate + Isopentenyl diphosphate <=> Geranyl diphosphate. Dimethylallyl diphosphate + Isopentenyl diphosphate <=> Diphosphate + Geranyl diphosphate (R01658, EC 2.5.1.1). Catalysed by farnesyl diphosphate synthase: Fpps (121594885); geranylgeranyl diphosphate synthase, type III: qm (121594936).
2. Geranyl diphosphate + Isopentenyl diphosphate <=> trans,trans-Farnesyl diphosphate. Geranyl diphosphate + Isopentenyl diphosphate <=> Diphosphate + trans,trans-Farnesyl diphosphate (R02003, EC 2.5.1.10). Catalysed by farnesyl diphosphate synthase: Fpps; geranylgeranyl diphosphate synthase, type III: qm.
3. trans,trans-Farnesyl diphosphate + Isopentenyl diphosphate <=> Geranylgeranyl diphosphate. trans,trans-Farnesyl diphosphate + Isopentenyl diphosphate <=> Diphosphate + Geranylgeranyl diphosphate (R02061, EC 2.5.1.29). Catalysed by geranylgeranyl diphosphate synthase, type III: qm.

Photorespiration (module M00532, partly present)
1. D-Ribulose 1,5-bisphosphate <=> 2-Phosphoglycolate + 3-Phospho-D-glycerate. Reaction R03140.
2. 2-Phosphoglycolate <=> Glycolate. 2-Phosphoglycolate + H2O <=> Glycolate + Orthophosphate (R01334, EC 3.1.3.18). Catalysed by phosphoglycolate phosphatase: 121598451.
3. Glycolate + Oxygen <=> Glyoxylate + Hydrogen peroxide. Reaction R00475.
4. Hydrogen peroxide <=> Oxygen. 2 Hydrogen peroxide <=> Oxygen + 2 H2O (R00009, EC 1.11.1.6). Catalysed by catalase: 121592735.
5. From the product of step 3: Glyoxylate + L-Glutamate <=> 2-Oxoglutarate + Glycine. Glycine + 2-Oxoglutarate <=> Glyoxylate + L-Glutamate (R00372, EC 2.6.1.44). Catalysed by alanine-glyoxylate transaminase / (R)-3-amino-2-methylpropionate-pyruvate transaminase: 121600474; alanine-glyoxylate transaminase / serine-glyoxylate transaminase / serine-pyruvate transaminase: Agxt (121589235), 121599740.
  Alternative to step 5: Glyoxylate => Glycine. L-Alanine + Glyoxylate <=> Pyruvate + Glycine (R00369, EC 2.6.1.44). Catalysed by alanine-glyoxylate transaminase / (R)-3-amino-2-methylpropionate-pyruvate transaminase: 121600474; alanine-glyoxylate transaminase / serine-glyoxylate transaminase / serine-pyruvate transaminase: Agxt, 121599740.
6. Glycine <=> L-Serine. 5,10-Methylenetetrahydrofolate + Glycine + H2O <=> Tetrahydrofolate + L-Serine (R00945, EC 2.1.2.1). Catalysed by glycine hydroxymethyltransferase: Shmt (121601232).
7. L-Serine + Glyoxylate <=> Hydroxypyruvate + Glycine (R00588, EC 2.6.1.45). Catalysed by alanine-glyoxylate transaminase / serine-glyoxylate transaminase / serine-pyruvate transaminase: Agxt, 121599740.
8. Hydroxypyruvate <=> D-Glycerate. Reaction R01388 or R01392.
9. D-Glycerate <=> 3-Phospho-D-glycerate. Reaction R01514.
10. From the product of step 7: Glycine <=> Ammonia. Glycine + Tetrahydrofolate + NAD+ <=> 5,10-Methylenetetrahydrofolate + Ammonia + CO2 + NADH + H+ (R01221, EC 1.4.1.27). Catalysed by glycine cleavage system P protein (glycine dehydrogenase): 121589393; dihydrolipoyl dehydrogenase: 121600655; glycine cleavage system T protein (aminomethyltransferase): 121589804; glycine cleavage system H protein: ppl (121594408).

Ornithine-ammonia cycle (module M00978, partly present)
1. Ammonia <=> L-Glutamine. ATP + L-Glutamate + Ammonia <=> ADP + Orthophosphate + L-Glutamine (R00253, EC 6.3.1.2). Catalysed by glutamine synthetase: Gs2 (121587619), 121596313, 121601782.
2. L-Glutamine <=> Carbamoyl phosphate. 2 ATP + L-Glutamine + HCO3- + H2O <=> 2 ADP + Orthophosphate + L-Glutamate + Carbamoyl phosphate (R00575, EC 6.3.5.5). Catalysed by carbamoyl-phosphate synthase / aspartate carbamoyltransferase / dihydroorotase: rudimentary (121592555).
3. Carbamoyl phosphate <=> L-Citrulline. Reaction R01398.
4. L-Citrulline <=> N-(L-Arginino)succinate. ATP + L-Citrulline + L-Aspartate <=> AMP + Diphosphate + N-(L-Arginino)succinate (R01954, EC 6.3.4.5). Catalysed by argininosuccinate synthase: Ass (121587717).
5. N-(L-Arginino)succinate <=> L-Arginine. N-(L-Arginino)succinate <=> Fumarate + L-Arginine (R01086, EC 4.3.2.1). Catalysed by argininosuccinate lyase: Argl (121597452).
6. L-Arginine <=> CO2 + Ammonia. Reaction R13308.

Further reactions
  4,4-Dimethyl-5alpha-cholesta-8,14,24-trien-3beta-ol <=> 14-Demethyllanosterol. 14-Demethyllanosterol + NADP+ <=> 4,4-Dimethyl-5alpha-cholesta-8,14,24-trien-3beta-ol + NADPH + H+ (R05639, EC 1.3.1.70). Catalysed by Delta14-sterol reductase (lamin-B receptor): 121589515, 121601754.
  OPC8-CoA <=> trans-2-Enoyl-OPC8-CoA. OPC8-CoA + FAD <=> trans-2-Enoyl-OPC8-CoA + FADH2 (R07888, EC 1.3.3.6). Catalysed by acyl-CoA oxidase: 121596481, Acox3 (121598044), 121598711, 121599171, 121599815.
  OPC6-CoA <=> trans-2-Enoyl-OPC6-CoA. OPC6-CoA + FAD <=> trans-2-Enoyl-OPC6-CoA + FADH2 (R07892, EC 1.3.3.6). Catalysed by acyl-CoA oxidase: 121596481, Acox3, 121598711, 121599171, 121599815.
  OPC4-CoA <=> trans-2-Enoyl-OPC4-CoA. OPC4-CoA + FAD <=> trans-2-Enoyl-OPC4-CoA + FADH2 (R07896, EC 1.3.3.6). Catalysed by acyl-CoA oxidase: 121596481, Acox3, 121598711, 121599171, 121599815.
  4-Coumarate <=> p-Coumaroyl-CoA. ATP + 4-Coumarate + CoA <=> AMP + Diphosphate + p-Coumaroyl-CoA (R01616, EC 6.2.1.12). Catalysed by 4-coumarate--CoA ligase: 121603608.
  3-Methyl-2-oxobutanoic acid <=> L-Valine. L-Valine + 2-Oxoglutarate <=> 3-Methyl-2-oxobutanoic acid + L-Glutamate (R01214, EC 2.6.1.42). Catalysed by branched-chain amino acid aminotransferase: Bcat (121603455).
  (S)-3-Methyl-2-oxopentanoic acid <=> L-Isoleucine. L-Isoleucine + 2-Oxoglutarate <=> (S)-3-Methyl-2-oxopentanoic acid + L-Glutamate (R02199, EC 2.6.1.42). Catalysed by branched-chain amino acid aminotransferase: Bcat.
  L-Glutamate <=> L-Glutamyl-tRNA(Glu). tRNA(Glu) + L-Glutamate + ATP <=> L-Glutamyl-tRNA(Glu) + Diphosphate + AMP (R05578, EC 6.1.1.17). Catalysed by glutamyl-tRNA synthetase: GluRS-m (121591092); bifunctional glutamyl/prolyl-tRNA synthetase: GluProRS (121590589).
  FMN <=> FAD. ATP + FMN <=> Diphosphate + FAD (R00161, EC 2.7.7.2). Catalysed by FAD synthetase: 121587769.
  4-Hydroxybenzoate + all-trans-Polyprenyl diphosphate <=> 4-Hydroxy-3-polyprenylbenzoate. all-trans-Polyprenyl diphosphate + 4-Hydroxybenzoate <=> 4-Hydroxy-3-polyprenylbenzoate + Diphosphate (R05000, EC 2.5.1.39). Catalysed by 4-hydroxybenzoate polyprenyltransferase: Coq2 (121589965).
  2-Methoxy-6-all-trans-polyprenyl-1,4-benzoquinol <=> 5-Methoxy-2-methyl-3-(all-trans-polyprenyl)benzene-1,4-diol. S-Adenosyl-L-methionine + 2-Methoxy-6-all-trans-polyprenyl-1,4-benzoquinol <=> S-Adenosyl-L-homocysteine + 5-Methoxy-2-methyl-3-(all-trans-polyprenyl)benzene-1,4-diol (R09737, EC 2.1.1.201). Catalysed by 2-methoxy-6-polyprenyl-1,4-benzoquinol methylase: Coq5 (121599723).
  5-Methoxy-2-methyl-3-(all-trans-polyprenyl)benzene-1,4-diol <=> 3-Demethylubiquinol. 5-Methoxy-2-methyl-3-(all-trans-polyprenyl)benzene-1,4-diol + Reduced acceptor + Oxygen <=> 3-Demethylubiquinol + Acceptor + H2O (R12067, EC 1.14.99.60). Catalysed by 3-demethoxyubiquinol 3-hydroxylase: Coq7 (121589595).
  D-Fructose 6-phosphate <=> D-Mannose 6-phosphate. D-Mannose 6-phosphate <=> D-Fructose 6-phosphate (R00772, EC 5.3.1.8). Catalysed by mannose-6-phosphate isomerase: Mpi (121596954).
  D-Mannose 6-phosphate <=> D-Mannose 1-phosphate (R01818, EC 5.4.2.8). Catalysed by phosphomannomutase: Pmm2 (121599581).
  D-Mannose 1-phosphate <=> GDP-mannose. GTP + D-Mannose 1-phosphate <=> Diphosphate + GDP-mannose (R00885, EC 2.7.7.13). Catalysed by mannose-1-phosphate guanylyltransferase: Gmppb (121591104).
  L-Methionine <=> S-Adenosyl-L-methionine. Orthophosphate + Diphosphate + S-Adenosyl-L-methionine <=> ATP + L-Methionine + H2O (R00177, EC 2.5.1.6). Catalysed by S-adenosylmethionine synthetase: Sam-S (121597918).
  L-Tryptophan <=> Tryptamine. L-Tryptophan <=> Tryptamine + CO2 (R00685, EC 4.1.1.105, 4.1.1.28). Catalysed by aromatic-L-amino-acid/L-tryptophan decarboxylase: 121595893.
  Acetyl-CoA + Oxaloacetate <=> Citrate. Citrate + CoA <=> Acetyl-CoA + H2O + Oxaloacetate (R00351, EC 2.3.3.1). Catalysed by citrate synthase: kdn (121599196).
  (S)-Malate <=> Oxaloacetate. (S)-Malate + NAD+ <=> Oxaloacetate + NADH + H+ (R00342, EC 1.1.1.37). Catalysed by malate dehydrogenase: Mdh1 (121597942); malate dehydrogenase: Mdh2 (121588796).
  Amylose <=> Starch (R02110, EC 2.4.1.18). Catalysed by 1,4-alpha-glucan branching enzyme: 121601790.
  L-Aspartate <=> beta-Alanine. L-Aspartate <=> beta-Alanine + CO2 (R00489, EC 4.1.1.11, 4.1.1.15). Catalysed by glutamate decarboxylase: Gad1 (121594101); sulfinoalanine decarboxylase / aspartate 1-decarboxylase: 121590617, black (121596967).
  Phenylpyruvate <=> L-Phenylalanine. L-Phenylalanine + 2-Oxoglutarate <=> Phenylpyruvate + L-Glutamate (R00694, EC 2.6.1.1, 2.6.1.5). Catalysed by tyrosine aminotransferase: Tat (121599030); aspartate aminotransferase, cytoplasmic: Got1 (121591031); aspartate aminotransferase, mitochondrial: Got2 (121596696).
  trans,trans-Farnesyl diphosphate <=> ditrans,polycis-Polyprenyl diphosphate. trans,trans-Farnesyl diphosphate + n Isopentenyl diphosphate <=> ditrans,polycis-Polyprenyl diphosphate + n Diphosphate (R05556, EC 2.5.1.87). Catalysed by ditrans,polycis-polyprenyl diphosphate synthase: Dhdds (121590115); dehydrodolichyl diphosphate syntase complex subunit NUS1: Tango14 (121587611).
  trans,trans-Farnesyl diphosphate <=> S-Farnesyl protein. trans,trans-Farnesyl diphosphate + Protein-cysteine <=> S-Farnesyl protein + Diphosphate (R09844, EC 2.5.1.58). Catalysed by protein farnesyltransferase subunit beta: Fntb (121589251); protein farnesyltransferase/geranylgeranyltransferase type-1 subunit alpha: Fnta (121600172).
  S-Farnesyl protein <=> Protein C-terminal S-farnesyl-L-cysteine. S-Farnesyl protein + H2O <=> Protein C-terminal S-farnesyl-L-cysteine + Peptide (R09845, EC 3.4.24.84). Catalysed by STE24 endopeptidase: 121590968; intramembrane prenyl-peptidase: Sras (121587791).
  Protein C-terminal S-farnesyl-L-cysteine <=> Protein C-terminal S-farnesyl-L-cysteine methyl ester. S-Adenosyl-L-methionine + Protein C-terminal S-farnesyl-L-cysteine <=> S-Adenosyl-L-homocysteine + Protein C-terminal S-farnesyl-L-cysteine methyl ester (R04496, EC 2.1.1.100). Catalysed by protein-S-isoprenylcysteine O-methyltransferase: ste14 (121588486).
  Acyl-carrier protein + Malonyl-CoA <=> Malonyl-[acyl-carrier protein]. Malonyl-CoA + Acyl-carrier protein <=> CoA + Malonyl-[acyl-carrier protein] (R01626, EC 2.3.1.39). Catalysed by [acyl-carrier-protein] S-malonyltransferase: beg (121594192).
  Acetyl-CoA + Oxaloacetate <=> Citrate. ATP + Citrate + CoA <=> ADP + Orthophosphate + Acetyl-CoA + Oxaloacetate (R00352, EC 2.3.3.8). Catalysed by ATP citrate (pro-S)-lyase: ATPCL (121595805).
  Acetaldehyde <=> Acetate. Acetaldehyde + NAD+ + H2O <=> Acetate + NADH + H+ (R00710, EC 1.2.1.3). Catalysed by aldehyde dehydrogenase (NAD+): Aldh (121588070), 121589578, 121596411; aldehyde dehydrogenase family 7 member A1: Aldh7A1 (121588383).
  Acetate <=> Acetyl-CoA. ATP + Acetate + CoA <=> AMP + Diphosphate + Acetyl-CoA (R00235, EC 6.2.1.1). Catalysed by acetyl-CoA synthetase: AcCoAS (121592408).
  Propanoyl-CoA + Acetyl-CoA <=> 2-Methylacetoacetyl-CoA. Propanoyl-CoA + Acetyl-CoA <=> CoA + 2-Methylacetoacetyl-CoA (R00927, EC 2.3.1.16). Catalysed by acetyl-CoA acyltransferase 2: yip2; acetyl-CoA acyltransferase: Mtpbeta.
  trans-Cinnamate <=> Cinnamoyl-CoA. ATP + trans-Cinnamate + CoA <=> AMP + Diphosphate + Cinnamoyl-CoA (R02255, EC 6.2.1.12). Catalysed by 4-coumarate--CoA ligase: 121603608.
  Acetaldehyde <=> Acetate. Acetaldehyde + NADP+ + H2O <=> Acetate + NADPH + H+ (R00711, EC 1.2.1.5). Catalysed by aldehyde dehydrogenase (NAD(P)+): 121594704, 121602544.
  Very-long-chain acyl-CoA + Malonyl-CoA <=> Very-long-chain 3-oxoacyl-CoA. Very-long-chain acyl-CoA + Malonyl-CoA <=> Very-long-chain 3-oxoacyl-CoA + CO2 + CoA (R10825, EC 2.3.1.199). Catalysed by elongation of very long chain fatty acids protein 6: Baldspot (121591990); elongation of very long chain fatty acids protein 4: 121594476, 121600162.
  Malonyl-CoA <=> Dodecanoyl-[acyl-carrier protein]. Malonyl-CoA + Acetyl-CoA <=> Dodecanoyl-[acyl-carrier protein] (R11671). Catalysed by [acyl-carrier-protein] S-malonyltransferase: beg.
  4-Hydroxybenzoate + all-trans-Nonaprenyl diphosphate <=> 3-Nonaprenyl-4-hydroxybenzoate. all-trans-Nonaprenyl diphosphate + 4-Hydroxybenzoate <=> Diphosphate + 3-Nonaprenyl-4-hydroxybenzoate (R07273, EC 2.5.1.39). Catalysed by 4-hydroxybenzoate polyprenyltransferase: Coq2.
  L-Aspartate <=> Oxaloacetate. L-Aspartate + 2-Oxoglutarate <=> Oxaloacetate + L-Glutamate (R00355, EC 2.6.1.1). Catalysed by aspartate aminotransferase, cytoplasmic: Got1; aspartate aminotransferase, mitochondrial: Got2.
  Pyruvate <=> Acetyl-CoA. Pyruvate + CoA + NAD+ <=> Acetyl-CoA + CO2 + NADH + H+ (R00209, EC 1.2.1.104). Catalysed by pyruvate dehydrogenase E1 component subunit alpha: 121587728, 121592383; pyruvate dehydrogenase E1 component subunit beta: Pdhb (121599822); dihydrolipoyl dehydrogenase: 121600655; pyruvate dehydrogenase E2 component (dihydrolipoyllysine-residue acetyltransferase): muc (121597846).
  Oxaloacetate <=> Phosphoenolpyruvate. GTP + Oxaloacetate <=> GDP + Phosphoenolpyruvate + CO2 (R00431, EC 4.1.1.32). Catalysed by phosphoenolpyruvate carboxykinase (GTP): Pepck1 (121588815).
  Oxaloacetate <=> Phosphoenolpyruvate. ITP + Oxaloacetate <=> IDP + Phosphoenolpyruvate + CO2 (R00726, EC 4.1.1.32). Catalysed by phosphoenolpyruvate carboxykinase (GTP): Pepck1.
  Caffeate <=> Caffeoyl-CoA. ATP + Caffeate + CoA <=> AMP + Diphosphate + Caffeoyl-CoA (R01943, EC 6.2.1.12). Catalysed by 4-coumarate--CoA ligase: 121603608.
  Ferulate <=> Feruloyl-CoA. ATP + Ferulate + CoA <=> AMP + Diphosphate + Feruloyl-CoA (R02194, EC 6.2.1.12). Catalysed by 4-coumarate--CoA ligase: 121603608.
  Sinapyl alcohol <=> Syringyl lignin (R03919, EC 1.11.1.7). Catalysed by peroxidase: 121598636; peroxiredoxin 6: Prx6a (121592738).
  Sinapate <=> Sinapoyl-CoA. ATP + Sinapate + CoA <=> AMP + Diphosphate + Sinapoyl-CoA (R02221, EC 6.2.1.12). Catalysed by 4-coumarate--CoA ligase: 121603608.
  5-Hydroxyferulic acid <=> 5-Hydroxyferuloyl-CoA. 5-Hydroxyferulic acid + CoA + ATP <=> 5-Hydroxyferuloyl-CoA + AMP + Diphosphate (R06583, EC 6.2.1.12). Catalysed by 4-coumarate--CoA ligase: 121603608.
  3,4-Dihydroxy-L-phenylalanine <=> Dopamine. 3,4-Dihydroxy-L-phenylalanine <=> Dopamine + CO2 (R02080, EC 4.1.1.28). Catalysed by aromatic-L-amino-acid/L-tryptophan decarboxylase: 121595893.
  Dopamine <=> 3,4-Dihydroxyphenylacetaldehyde. Dopamine + H2O + Oxygen <=> 3,4-Dihydroxyphenylacetaldehyde + Ammonia + Hydrogen peroxide (R04300, EC 1.4.3.4). Catalysed by monoamine oxidase: shps (121598510).
  L-Tyrosine <=> 3,4-Dihydroxy-L-phenylalanine. L-Tyrosine + Oxygen <=> 3,4-Dihydroxy-L-phenylalanine + H2O (R00731, EC 1.14.18.1). Catalysed by tyrosinase: 121592419, 121592420, 121592421, 121593435.
  L-Tyrosine <=> 3-(4-Hydroxyphenyl)pyruvate. L-Tyrosine + 2-Oxoglutarate <=> 3-(4-Hydroxyphenyl)pyruvate + L-Glutamate (R00734, EC 2.6.1.1, 2.6.1.5). Catalysed by tyrosine aminotransferase: Tat; aspartate aminotransferase, cytoplasmic: Got1; aspartate aminotransferase, mitochondrial: Got2.
  L-Tyrosine <=> Tyramine. L-Tyrosine <=> Tyramine + CO2 (R00736, EC 4.1.1.28). Catalysed by aromatic-L-amino-acid/L-tryptophan decarboxylase: 121595893.
  Tyramine <=> Dopamine. Tyramine + Oxygen + NADH + H+ <=> Dopamine + NAD+ + H2O (R02383, EC 1.14.18.1). Catalysed by tyrosinase: 121592419, 121592420, 121592421, 121593435.
  L-Tyrosine <=> 3,4-Dihydroxy-L-phenylalanine. L-Tyrosine + Tetrahydrobiopterin + Oxygen <=> 3,4-Dihydroxy-L-phenylalanine + 4a-Hydroxytetrahydrobiopterin (R07212, EC 1.14.16.2). Catalysed by tyrosine 3-monooxygenase: ple (121592380).
  Coniferyl alcohol <=> Guaiacyl lignin (R02596, EC 1.11.1.7). Catalysed by peroxidase: 121598636; peroxiredoxin 6: Prx6a.
  4-Coumaryl alcohol <=> p-Hydroxyphenyl lignin (R04007, EC 1.11.1.7). Catalysed by peroxidase: 121598636; peroxiredoxin 6: Prx6a.
  Dimethylallyl diphosphate <=> tRNA containing 6-isopentenyladenosine. Dimethylallyl diphosphate + tRNA adenine <=> Diphosphate + tRNA containing 6-isopentenyladenosine (R01122, EC 2.5.1.75). Catalysed by tRNA dimethylallyltransferase: 121594391.
  Menaquinol <=> 2,3-Epoxymenaquinone. 2,3-Epoxymenaquinone + Gla protein + H2O <=> Menaquinol + Gla protein precursor + CO2 + Oxygen (R09991, EC 4.1.1.90). Catalysed by vitamin K-dependent gamma-carboxylase: 121592795.
  Menaquinone <=> 2,3-Epoxymenaquinone. 2,3-Epoxymenaquinone + Dithiothreitol <=> Menaquinone + Oxidized dithiothreitol + H2O (R09992, EC 1.17.4.4). Catalysed by vitamin-K-epoxide reductase (warfarin-sensitive): Vkor (121597631).
  Phylloquinone <=> Vitamin K1 epoxide. Phylloquinone + Oxidized dithiothreitol + H2O <=> Vitamin K1 epoxide + Dithiothreitol (R03511, EC 1.17.4.4). Catalysed by vitamin-K-epoxide reductase (warfarin-sensitive): Vkor.
  Phylloquinol <=> Vitamin K1 epoxide. Gla protein + Vitamin K1 epoxide + H2O <=> Gla protein precursor + Phylloquinol + CO2 + Oxygen (R05144, EC 4.1.1.90). Catalysed by vitamin K-dependent gamma-carboxylase: 121592795.
  L-Histidine <=> Histamine. L-Histidine <=> Histamine + CO2 (R01167, EC 4.1.1.22). Catalysed by histidine decarboxylase: Hdc (121596786).
  L-Glutamate <=> 2-Oxoglutarate. 2 L-Glutamate + NAD+ <=> L-Glutamine + 2-Oxoglutarate + NADH + H+ (R00093, EC 1.4.1.14). Catalysed by glutamate synthase (NADH): 121593754.
  2-Oxoglutarate <=> Succinyl-CoA. 2-Oxoglutarate + CoA + NAD+ <=> Succinyl-CoA + CO2 + NADH + H+ (R08549, EC 1.2.1.105). Catalysed by 2-oxoglutarate dehydrogenase E1 component: 121592792; dihydrolipoyl dehydrogenase: 121600655; 2-oxoglutarate dehydrogenase E2 component (dihydrolipoamide succinyltransferase): 121588308.
  L-Glutamate <=> L-Glutamyl 5-phosphate. ATP + L-Glutamate <=> ADP + L-Glutamyl 5-phosphate (R00239, EC 2.7.2.11). Catalysed by delta-1-pyrroline-5-carboxylate synthetase: P5CS (121590926).
  Uroporphyrinogen I <=> Coproporphyrinogen I. Uroporphyrinogen I <=> Coproporphyrinogen I + 4 CO2 (R04972, EC 4.1.1.37). Catalysed by uroporphyrinogen decarboxylase: Urod.
  Coproporphyrinogen III <=> Coproporphyrin III. Coproporphyrinogen III + 3 Oxygen <=> Coproporphyrin III + 3 Hydrogen peroxide (R04178, EC 1.3.3.15). Catalysed by protoporphyrinogen/coproporphyrinogen III oxidase: Ppox.
  Heme <=> Biliverdin. Heme + 3 [Reduced NADPH---hemoprotein reductase] + 3 Oxygen <=> Biliverdin + CO + Fe2+ + 3 [Oxidized NADPH---hemoprotein reductase] + 3 H2O (R00311, EC 1.14.14.18). Catalysed by heme oxygenase 2: Ho (121590782).
  Heme <=> Heme O. Heme + H2O + trans,trans-Farnesyl diphosphate <=> Heme O + Diphosphate (R07411, EC 2.5.1.141). Catalysed by heme o synthase: Cox10 (121597148).
  Heme O <=> Heme A. Heme O + H2O + 2 Acceptor <=> Heme A + 2 Reduced acceptor (R07412, EC 1.17.99.9). Catalysed by heme a synthase: 121591067.
  3-Phospho-D-glycerate <=> 3-Phospho-D-glyceroyl phosphate. ATP + 3-Phospho-D-glycerate <=> ADP + 3-Phospho-D-glyceroyl phosphate (R01512, EC 2.7.2.3). Catalysed by phosphoglycerate kinase: Pgk (121597000).
  3-Phospho-D-glycerate <=> 3-Phosphonooxypyruvate. 3-Phospho-D-glycerate + NAD+ <=> 3-Phosphonooxypyruvate + NADH + H+ (R01513, EC 1.1.1.95). Catalysed by D-3-phosphoglycerate dehydrogenase / 2-oxoglutarate reductase: 121596535.
  L-Serine <=> Pyruvate. L-Serine <=> Pyruvate + Ammonia (R00220, EC 4.3.1.19). Catalysed by threonine dehydratase: 121589518.
  L-Serine <=> O-Phospho-L-serine. O-Phospho-L-serine + H2O <=> L-Serine + Orthophosphate (R00582, EC 3.1.3.3). Catalysed by phosphoserine phosphatase: aay (121599776).
  O-Phospho-L-serine <=> 3-Phosphonooxypyruvate. O-Phospho-L-serine + 2-Oxoglutarate <=> 3-Phosphonooxypyruvate + L-Glutamate (R04173, EC 2.6.1.52). Catalysed by phosphoserine aminotransferase: 121603586.
  L-Serine <=> L-Cysteine. L-Serine + Hydrogen sulfide <=> L-Cysteine + H2O (R00891, EC 4.2.1.22). Catalysed by cystathionine beta-synthase: 121590415.
  L-Serine <=> L-Cystathionine. L-Serine + L-Homocysteine <=> L-Cystathionine + H2O (R01290, EC 4.2.1.22). Catalysed by cystathionine beta-synthase: 121590415.
  L-Cystathionine <=> L-Cysteine. L-Cystathionine + H2O <=> L-Cysteine + Ammonia + 2-Oxobutanoate (R01001, EC 4.4.1.1). Catalysed by cystathionine gamma-lyase: Cth (121598829).
  L-Cystathionine <=> L-Homocysteine. L-Cystathionine + H2O <=> L-Homocysteine + Ammonia + Pyruvate (R01286, EC 4.4.1.13). Catalysed by kynurenine---oxoglutarate transaminase / cysteine-S-conjugate beta-lyase / glutamine---phenylpyruvate transaminase: Kyat (121598232).
  2-Oxo-5-methylthiopentanoic acid <=> Homomethionine. 2-Oxo-5-methylthiopentanoic acid + L-Amino acid <=> Homomethionine + 2-Oxo acid (R08622, EC 2.6.1.-). Catalysed by branched-chain amino acid aminotransferase: Bcat.
  L-Homocysteine <=> L-Methionine. S-Methyl-L-methionine + L-Homocysteine <=> 2 L-Methionine (R11063, EC 2.1.1.10). Catalysed by homocysteine S-methyltransferase: 121596791.
  D-Glycerate <=> 2-Phospho-D-glycerate. D-Glycerate + ATP <=> 2-Phospho-D-glycerate + ADP (R08572, EC 2.7.1.165). Catalysed by glycerate 2-kinase: 121596941.
  2-Phospho-D-glycerate <=> Phosphoenolpyruvate. 2-Phospho-D-glycerate <=> Phosphoenolpyruvate + H2O (R00658, EC 4.2.1.11). Catalysed by enolase 1/2/3: Eno (121598051).
  2-Phospho-D-glycerate <=> 3-Phospho-D-glycerate (R01518, EC 5.4.2.11). Catalysed by 2,3-bisphosphoglycerate-dependent phosphoglycerate mutase: 121588928, 121590451.
  Ammonia <=> L-Glutamine. L-Glutamine + H2O <=> L-Glutamate + Ammonia (R00256, EC 3.5.1.2, 6.3.5.5). Catalysed by glutaminase: GLS (121590348); carbamoyl-phosphate synthase / aspartate carbamoyltransferase / dihydroorotase: rudimentary.
  L-Proline <=> (S)-1-Pyrroline-5-carboxylate. L-Proline + Quinone <=> (S)-1-Pyrroline-5-carboxylate + Hydroquinone (R01253, EC 1.5.5.2). Catalysed by proline dehydrogenase: slgA (121587754).
  ATP + Glycerol <=> ADP + sn-Glycerol 3-phosphate (R00847, EC 2.7.1.30). Catalysed by glycerol kinase: 121588194.
  ADP <=> ATP. ATP + H2O <=> ADP + Orthophosphate (R00086, EC 3.6.1.15). Catalysed by nucleoside-triphosphatase: 121593030.
  ATP + 1-Acylglycerol <=> ADP + 1-Acyl-sn-glycerol 3-phosphate (R02757, EC 2.7.1.94). Catalysed by acylglycerol kinase: 121602159.
  Links 1-Acylglycerol and Glycerol. 1-Acylglycerol + H2O <=> Glycerol + Fatty acid (R01351, EC 3.1.1.23). Catalysed by abhydrolase domain-containing protein 16A: 121592914.
  Links Glycerol and D-Glyceraldehyde. Glycerol + NAD+ <=> D-Glyceraldehyde + NADH + H+ (R01036, EC 1.1.1.21). Catalysed by aldehyde reductase: 121598220, 121598318.
  Links D-Glyceraldehyde and D-Glycerate. D-Glyceraldehyde + NAD+ + H2O <=> D-Glycerate + NADH + H+ (R01752, EC 1.2.1.3). Catalysed by aldehyde dehydrogenase (NAD+): Aldh, 121589578, 121596411; aldehyde dehydrogenase family 7 member A1: Aldh7A1.
  Links Triacylglycerol and 1,2-Diacyl-sn-glycerol. Triacylglycerol + H2O <=> 1,2-Diacyl-sn-glycerol + Fatty acid (R02250, EC 3.1.1.3). Catalysed by pancreatic triacylglycerol lipase: 121592965.
  1,2-Diacyl-sn-glycerol <=> Phosphatidate. Phosphatidate + H2O <=> 1,2-Diacyl-sn-glycerol + Orthophosphate (R02239, EC 3.1.3.4). Catalysed by phospholipid phosphatase: 121597832; phosphatidate phosphatase LPIN: Lpin (121593657); diacylglycerol diphosphate phosphatase / phosphatidate phosphatase: 121590385.
  Phosphatidylserine <=> Phosphatidylethanolamine. Phosphatidylserine <=> Phosphatidylethanolamine + CO2 (R02055, EC 4.1.1.65). Catalysed by phosphatidylserine decarboxylase: Pisd (121588573).
  Phosphatidylethanolamine <=> Phosphatidate. Phosphatidylethanolamine + H2O <=> Ethanolamine + Phosphatidate (R02051, EC 3.1.4.4). Catalysed by phospholipase D1/2: Pld (121600044); phospholipase D3/4: 121598262.
  Phosphatidate <=> CDP-diacylglycerol. CTP + Phosphatidate <=> Diphosphate + CDP-diacylglycerol (R01799, EC 2.7.7.41). Catalysed by phosphatidate cytidylyltransferase: Cds (121591614).
  Phosphatidylcholine <=> Phosphatidate. Phosphatidylcholine + H2O <=> Phosphatidate + Choline (R01310, EC 3.1.4.4). Catalysed by phospholipase D1/2: Pld; phospholipase D3/4: 121598262.
  Phosphatidate <=> 1-Acyl-sn-glycerol 3-phosphate. Phosphatidate + CoA <=> 1-Acyl-sn-glycerol 3-phosphate + Acyl-CoA (R02241, EC 2.3.1.51). Catalysed by lysophosphatidate acyltransferase: 121595791; lysophosphatidic acid acyltransferase / lysophosphatidylinositol acyltransferase: 121592483.
  1,2-Diacyl-sn-glycerol <=> Phosphatidate. ATP + 1,2-Diacyl-sn-glycerol <=> ADP + Phosphatidate (R02240, EC 2.7.1.107). Catalysed by diacylglycerol kinase (ATP): Dgkepsilon (121591825), Dgk (121592075).
